One subsystem of AGORA2 Escherichia coli MP021017 10, a genome-scale metabolic model of Escherichia coli MP021017 10, version 2.01: 15 reactions and 22 genes.

reaction | equation | compartment | EC | gene rule | PMID
4-amino-5-hydroxymethyl-2-methylpyrimidine synthetase | 5-amino-1-(5-phospho-D-ribosyl)imidazole + H2O -> 4-Amino-5-hydroxymethyl-2-methylpyrimidine + glycolaldehyde + 0.5 O2 + phosphate | cytosol | - | ECMP02101710_RS01570 | -
hydroxymethylpyrimidine kinase (ATP) | 4-Amino-5-hydroxymethyl-2-methylpyrimidine + ATP -> 4-Amino-2-methyl-5-phosphomethylpyrimidine + ADP + H+ | cytosol | 2.7.1.49 | ECMP02101710_RS11380 | -
phosphomethylpyrimidine kinase | 4-Amino-2-methyl-5-phosphomethylpyrimidine + ATP -> 2-Methyl-4-amino-5-hydroxymethylpyrimidine diphosphate + ADP | cytosol | 2.7.4.7 | 1116064.3.2580_18.peg | -
thiamine-phosphate diphosphorylase | 2-Methyl-4-amino-5-hydroxymethylpyrimidine diphosphate + 4-Methyl-5-(2-phosphoethyl)-thiazole + H+ -> Diphosphate + Thiamin monophosphate | cytosol | 2.5.1.3 | ECMP02101710_RS01575 | -
Thiamin Phosphatase | H2O + Thiamin monophosphate -> phosphate + Thiamin | cytosol | 3.1.3.1, 3.1.3.100, 3.1.3.2 | WP_001301338.1 | -
thiamine kinase | ATP + Thiamin -> ADP + H+ + Thiamin monophosphate | cytosol | 2.7.1.89 | WP_001693909.1 or ECMP02101710_RS16720 | -
thiamine-phosphate kinase | ATP + Thiamin monophosphate -> ADP + Thiamine diphosphate | cytosol | 2.7.4.16 | ECMP02101710_RS19940 or WP_000742107.1 | -
Thiamine-phosphate diphosphorylase | 2-Methyl-4-amino-5-hydroxymethylpyrimidine diphosphate + 4-Methyl-5-[2-(phosphonooxy)ethyl]-1,3-thiazole-2-carboxylate + 2 H+ <-> CO2 + Diphosphate + Thiamin monophosphate | cytosol | - | 1116064.3.4752_5.peg | -
thiaminase | H2O + Thiamin -> 4-Amino-5-hydroxymethyl-2-methylpyrimidine + 4-Methyl-5-(2-hydroxyethyl)-thiazole + H+ | cytosol | 3.5.99.2 | ECMP02101710_RS18860 or WP_001411770.1 or WP_001693825.1 | -
hydroxyethylthiazole kinase | 4-Methyl-5-(2-hydroxyethyl)-thiazole + ATP -> 4-Methyl-5-(2-phosphoethyl)-thiazole + ADP + H+ | cytosol | 2.7.1.50 | WP_001195566.1 or ECMP02101710_RS11375 | -
4-amino-2-methyl-5-phosphomethylpyrimidine synthetase | 5-amino-1-(5-phospho-D-ribosyl)imidazole + H2O + NAD+ -> 4-Amino-2-methyl-5-phosphomethylpyrimidine + 2 Formate + 3 H+ + NADH | cytosol | - | - | -
4-amino-2-methyl-5-phosphomethylpyrimidine synthetase | 5-amino-1-(5-phospho-D-ribosyl)imidazole + S-Adenosyl-L-methionine -> 4-Amino-2-methyl-5-phosphomethylpyrimidine + carbon monoxide + 5-Deoxyadenosine + Formate + 2 H+ + L-methionine | cytosol | - | 1116064.3.4753_16.peg | -
tRNA uracil 4-sulfurtransferase | Adenylyl-[ThiS protein] + S-sulfanylcysteine-[IscS protein] + NADPH <-> AMP + HS-[IscS protein] + NADP+ + Thiocarboxy-[ThiS protein] | cytosol | - | 1116064.3.668_21.peg | -
Thiazole synthase | 1-deoxy-D-xylulose 5-phosphate + Iminoglycine + Thiocarboxy-[ThiS protein] <-> 2-[(2R,5Z)-2-Carboxy-4-methylthiazol-5(2H)-ylidene]ethyl phosphate + 2 H2O + H+ + [ThiS protein] | cytosol | - | 1116064.3.4749.peg | -
thiazole phosphate synthesis | ATP + L-cysteine + 1-deoxy-D-xylulose 5-phosphate + L-tyrosine -> 4-Hydroxy-benzyl alcohol + 4-Methyl-5-(2-phosphoethyl)-thiazole + L-alanine + AMP + CO2 + H2O + H+ + Diphosphate | cytosol | - | ECMP02101710_RS01580 and unknown gene and ECMP02101710_RS01585 and WP_000144556.1 and unknown gene and ECMP02101710_RS01590 | -

Genes: ECMP02101710_RS01570, 1116064.3.4753_16.peg, 1116064.3.4749.peg, WP_001195566.1, ECMP02101710_RS11375, ECMP02101710_RS11380, 1116064.3.2580_18.peg, 1116064.3.668_21.peg, WP_001301338.1, ECMP02101710_RS01580, ECMP02101710_RS01585, WP_000144556.1, ECMP02101710_RS01590, WP_001693909.1, ECMP02101710_RS16720, ECMP02101710_RS18860, WP_001411770.1, WP_001693825.1, ECMP02101710_RS19940, WP_000742107.1, ECMP02101710_RS01575, 1116064.3.4752_5.peg

Subsystem: Thiamine metabolism